De Novo Triacylglycerol Biosynthesis TG(22:0/20:2(11Z,14Z)/14:1(9Z)) (SMP0036209, PW037111)

Organism: Homo sapiens
Category: Metabolic

Description
A triglyceride (TG, triacylglycerol, TAG, or triacylglyceride) is an ester derived from glycerol and three fatty acids. Triglycerides are the main constituents of body fat in humans and other animals, as well as vegetable fat. They are also present in the blood to enable the bidirectional transference of adipose fat and blood glucose from the liver, and are a major component of human skin oils. (Wikipedia) De novo biosynthesis of triglycerides is also known as the phosphatidic acid pathway, and it is mainly associated with the liver and adipose tissue. All membrane-localized enzymes are coloured dark green in the image. First, dihydroxyacetone phosphate (or glycerone phosphate) from glycolysis is used by the cytosolic enzyme glycerol-3-phosphate dehydrogenase [NAD(+)] to synthesize sn-glycerol 3-phosphate. Second, the mitochondrial outer membrane enzyme glycerol-3-phosphate acyltransferase esterifies an acyl-group to the sn-1 position of sn-glycerol 3-phosphate to form 1-acyl-sn-glycerol 3-phosphate (lysophosphatidic acid or LPA). The next three steps are localized to the endoplasmic reticulum membrane. The enzyme 1-acyl-sn-glycerol-3-phosphate acyltransferase converts LPA into phosphatidic acid (1,2-diacyl-sn-glycerol 3-phosphate) by esterifying an acyl-group to the sn-2 position of the glycerol backbone. Next, magnesium-dependent phosphatidate phosphatase catalyzes the conversion of phosphatidic acid into diacylglycerol. Last, the enzyme diacylglycerol O-acyltransferase synthesizes triacylglycerol from diacylglycerol and a fatty acyl-CoA.

Steps
1. NADH + Dihydroxyacetone phosphate + Hydrogen Ion => NAD + Glycerol 3-phosphate; enzyme: Glycerol-3-phosphate dehydrogenase [NAD(+)], cytoplasmic (GPD1)
2. Docosanoyl-CoA + Glycerol 3-phosphate => Coenzyme A + LPA(22:0/0:0); enzyme: Glycerol-3-phosphate acyltransferase 1, mitochondrial (GPAM)
3. Eicosadienoyl-CoA + LPA(22:0/0:0) => Coenzyme A + PA(22:0/20:2(11Z,14Z)); enzyme: 1-acyl-sn-glycerol-3-phosphate acyltransferase alpha (AGPAT1)
4. Water + PA(22:0/20:2(11Z,14Z)) => DG(22:0/20:2(11Z,14Z)/0:0) + Phosphate; enzyme: Phosphatidate phosphatase LPIN1 (LPIN1)
5. DG(22:0/20:2(11Z,14Z)/0:0) + Myristoleoyl-CoA => Coenzyme A + TG(22:0/20:2(11Z,14Z)/14:1(9Z)); enzyme: Diacylglycerol O-acyltransferase 1 (DGAT1)

Linked pathways
Glycolysis via Dihydroxyacetone phosphate

Proteins
Glycerol-3-phosphate acyltransferase 1, mitochondrial (GPAM, Q9HCL2); Glycerol-3-phosphate dehydrogenase [NAD(+)], cytoplasmic (GPD1, P21695); 1-acyl-sn-glycerol-3-phosphate acyltransferase alpha (AGPAT1, Q99943); Diacylglycerol O-acyltransferase 1 (DGAT1, O75907); Phosphatidate phosphatase LPIN1 (LPIN1, Q14693)

Metabolites
Coenzyme A; DG(22:0/20:2(11Z,14Z)/0:0); Dihydroxyacetone phosphate; Docosanoyl-CoA; Eicosadienoyl-CoA; Glycerol 3-phosphate; Hydrogen Ion; LPA(22:0/0:0); Myristoleoyl-CoA; NAD; NADH; PA(22:0/20:2(11Z,14Z)); Phosphate; TG(22:0/20:2(11Z,14Z)/14:1(9Z)); Water

References
PMID 18238778, PMID 21873652, PMID 16214399, PMID 8944226, PMID 24549054, PMID 7772607, PMID 14702039, PMID 17974005